Pseudomonas_aeruginosa_F22031_SEED_model (liaochen1988/Source_code_for_Pseudomonas_Metabolomics_Paper): Chloroalkane and chloroalkene degradation
Organism: Pseudomonas aeruginosa
3 reactions and 8 genes.
The model file names no subsystems; reactions are grouped by the subsystem or pathway that their identifiers have in BiGG, VMH, KEGG or MetaCyc, so a group may be only a fragment of its pathway.

reaction | equation | compartment | EC | gene rule | PMID
trans-3-Chloro-2-propene-1-ol:NAD+ oxidoreductase | NAD + trans-3-Chloro-2-propene-1-ol ⇌ NADH + H+ + 3-Chloroallyl aldehyde | cytosol_0 | 1.1.1.1 | fig|287.6613.peg.3315 or fig|287.6613.peg.2964 or fig|287.6613.peg.5800 or fig|287.6613.peg.4205 or fig|287.6613.peg.3175 or fig|287.6613.peg.6049 | -
cis-3-Chloro-2-propene-1-ol:NAD+ oxidoreductase | NAD + cis-3-Chloro-2-propene-1-ol ⇌ NADH + H+ + cis-3-Chloroallyl aldehyde | cytosol_0 | 1.1.1.1 | fig|287.6613.peg.6049 or fig|287.6613.peg.4205 or fig|287.6613.peg.3175 or fig|287.6613.peg.5800 or fig|287.6613.peg.2964 or fig|287.6613.peg.3315 | -
dichloromethane chloride lyase adding H2O chloride hydrolysing formaldehyde forming | H2O + Dichloromethane ⇌ Formaldehyde + 2 H+ + 2 Cl- | cytosol_0 | 4.5.1.3 | fig|287.6613.peg.1276 or fig|287.6613.peg.5889 | -

Genes: fig|287.6613.peg.3315, fig|287.6613.peg.2964, fig|287.6613.peg.5800, fig|287.6613.peg.4205, fig|287.6613.peg.3175, fig|287.6613.peg.6049, fig|287.6613.peg.1276, fig|287.6613.peg.5889